One subsystem of Gut microbiome atlas model msp_0030, a genome-scale metabolic model of Klebsiella pneumoniae (metagenomic species pangenome msp_0030): 16 reactions.
The model file names no subsystems; reactions are grouped by the subsystem or pathway that their identifiers have in BiGG, VMH, KEGG or MetaCyc, so a group may be only a fragment of its pathway.

reaction | equation | compartment | EC | gene rule | PMID
Glycerol:NAD+ oxidoreductase | NADH + H+ + D-Glyceraldehyde -> NAD + Glycerol | cytosol | 1.1.1.1, 1.1.1.2, 1.1.1.21, 1.1.1.72 | - | -
ATP:glycerol 3-phosphotransferase | ATP + Glycerol -> ADP + Glycerol-3-phosphate | cytosol | 2.7.1.30 | - | -
acyl-CoA:sn-glycerol-3-phosphate 1-O-acyltransferase | Glycerol-3-phosphate + Acyl-CoA -> CoA + 1-Acyl-sn-glycerol 3-phosphate | cytosol | 2.3.1.15 | - | -
1-acylglycerol-3-phosphate O-acyltransferase | 1-Acyl-sn-glycerol 3-phosphate + Acyl-CoA -> CoA + 1,2-diacyl-sn-glycerol 3-phosphate | cytosol | 2.3.1.51 | - | -
Glycerol:NADP+ 2-oxidoreductase | NADPH + H+ + Glycerone -> NADP + Glycerol | cytosol | 1.1.1.156 | - | -
Glycerol:NADP+ oxidoreductase | NADPH + H+ + D-Glyceraldehyde -> NADP + Glycerol | cytosol | 1.1.1.1, 1.1.1.2, 1.1.1.21, 1.1.1.72 | - | -
D-Glyceraldehyde:NAD+ oxidoreductase | H2O + NAD + D-Glyceraldehyde -> NADH + 2 H+ + Glycerate | cytosol | 1.2.1.3 | - | -
propane-1,3-diol:NAD+ 1-oxidoreductase | NADH + H+ + 3-Hydroxypropanal -> NAD + 1,3-Propanediol | cytosol | 1.1.1.202 | - | -
Digalactosyl-diacylglycerol galactohydrolase | H2O + DGDG -> Galactose + MGDG | cytosol | 3.2.1.22 | - | -
Glycerol-ester acylhydrolase | H2O + Glyceride -> Carboxylic acid + H+ + Glycerol | cytosol | 3.1.1.23, 3.1.1.79 | - | -
ATP:1,2-diacylglycerol 3-phosphotransferase | ATP + 1,2-Diacyl-sn-glycerol -> ADP + 1,2-diacyl-sn-glycerol 3-phosphate | cytosol | 2.7.1.107 | - | -
1,2-Diacyl-sn-glycerol acylhydrolase | H2O + 1,2-Diacyl-sn-glycerol -> Carboxylic acid + H+ + Glyceride | cytosol | 3.1.1.3, 3.1.1.79 | - | -
UDPglucose:1,2-diacylglycerol 3-D-glucosyltransferase | UDP-glucose + 1,2-Diacyl-sn-glycerol <-> UDP + Glcbeta1->3acyl2Gro | cytosol | 2.4.1.157 | - | -
Diglucosyl diacylglycerol synthase | UDP-glucose + Glcbeta1->3acyl2Gro <-> UDP + Diglucosyl-diacylglycerol | cytosol | 2.4.1.- | - | -
Phosphatidylglycerol:membrane-derived-oligosaccharide-D-glucose | Phosphatidylglycerol + Diglucosyl-diacylglycerol <-> 1,2-Diacyl-sn-glycerol + Glycerophosphoglycoglycerolipid | cytosol | 2.7.8.20 | - | -
UDP-sulfoquinovose:diacylglycerol alpha-D-sulfoquinovosyltransferase | UDP-6-sulfoquinovose + 1,2-Diacyl-sn-glycerol <-> UDP + SQDG | cytosol | 2.4.1.- | - | -

Subsystem: Glycerolipid metabolism